Methionine Metabolism in Eubacterium siraeum DSM 15702
Subsystem of EMBL GEMs Eubacterium siraeum DSM 15702, a genome-scale metabolic model of Eubacterium siraeum DSM 15702. It holds 10 reactions and 7 genes.
The model file names no subsystems; reactions are grouped by the subsystem or pathway that their identifiers have in BiGG, VMH, KEGG or MetaCyc, so a group may be only a fragment of its pathway.

1. Homoserine O trans acetylase, EC 2.3.1.31
   Acetyl-CoA + L-Homoserine ⇌ CoA + O Acetyl L homoserine  (cytosol)
   Genes: WP_005356662.1 or WP_005357811.1

2. O acetylhomoserine  thiol  lyase, EC 2.5.1.49
   Hydrogen sulfide + O Acetyl L homoserine → Acetate + H+ + L-Homocysteine  (cytosol)
   Genes: WP_005357811.1

3. Adenosylhomocysteinase, EC 3.3.1.1
   S-Adenosyl-L-homocysteine + H2O ⇌ Adenosine + L-Homocysteine  (cytosol)
   Genes: WP_005352051.1

4. Methionine synthase, EC 2.1.1.13
   5-Methyltetrahydrofolate + L-Homocysteine → H+ + L-Methionine + 5,6,7,8-Tetrahydrofolate  (cytosol)
   Genes: WP_005355299.1 or WP_005357151.1

5. Methionine adenosyltransferase, EC 2.5.1.6
   ATP + H2O + L-Methionine → S-Adenosyl-L-methionine + Phosphate + Diphosphate  (cytosol)
   Genes: WP_005355103.1

6. Cytosine 5 methyltransferase, EC 2.1.1.37
   S-Adenosyl-L-methionine + Cytosine ⇌ S-Adenosyl-L-homocysteine + H+ + 5-Methylcytosine  (cytosol)

7. Homoserine O-succinyltransferase, EC 2.3.1.46
   L-Homoserine + Succinyl-CoA → CoA + O-Succinyl-L-homoserine  (cytosol)
   Genes: WP_005356662.1

8. O-succinylhomoserine lyase (L-cysteine), EC 2.5.1.48
   L-Cysteine + O-Succinyl-L-homoserine → L-Cystathionine + H+ + Succinate  (cytosol)
   Genes: WP_005357811.1

9. Cystathionine b-lyase, EC 4.4.1.8
   L-Cystathionine + H2O → L-Homocysteine + Ammonium + Pyruvate  (cytosol)
   Genes: WP_005352503.1

10. O-succinylhomoserine lyase (H2S), EC 2.5.1.48
   Hydrogen sulfide + O-Succinyl-L-homoserine → H+ + L-Homocysteine + Succinate  (cytosol)
   Genes: WP_005357811.1